Lactobacillus paracasei N1115 (Tjmoutinho/Lactobacillus): Glyoxylate and dicarboxylate metabolism
Organism: Lacticaseibacillus paracasei N1115
7 reactions and 8 genes.
The model file names no subsystems; reactions are grouped by the subsystem or pathway that their identifiers have in BiGG, VMH, KEGG or MetaCyc, so a group may be only a fragment of its pathway.

- NAD + Glycine + Tetrahydrofolate <=> NADH + CO2 + NH3 + 5-10-Methylenetetrahydrofolate in the cytosol. glycine synthase (EC 1.4.4.2, 1.8.1.4, 2.1.2.10), encoded by 1446494_._3_._peg_._1019.
- 4-Hydroxy-2-oxoglutarate <=> Pyruvate + Glyoxalate in the cytosol. 4-hydroxy-2-oxoglutarate glyoxylate-lyase (pyruvate-forming) (EC 4.1.3.16, 4.1.3.42), encoded by 1446494_._3_._peg_._2632 or 1446494_._3_._peg_._2633.
- NADP + Glycolate <=> NADPH + Glyoxalate + H+ in the cytosol. Glycolate:NADP+ oxidoreductase (EC 1.1.1.26, 1.1.1.79), encoded by 1446494_._3_._peg_._64 and 1446494_._3_._peg_._64.
- NAD + Glycolate <=> NADH + Glyoxalate + H+ in the cytosol. Glycolate:NAD+ oxidoreductase (EC 1.1.1.26, 1.1.1.29, 1.1.99.14), encoded by (1446494_._3_._peg_._64 and 1446494_._3_._peg_._64) or 1446494_._3_._peg_._64.
- H2O + 2-Phosphoglycolate => Phosphate + Glycolate in the cytosol. 2-Phosphoglycolate phosphohydrolase (EC 3.1.3.18), encoded by 1446494_._3_._peg_._2053.
- H+ + Hydroxypyruvate <=> CO2 + Glycolaldehyde in the cytosol. hydroxypyruvate carboxy-lyase (glycolaldehyde-forming) (EC 4.1.1.40), encoded by 1446494_._3_._peg_._1563 or 1446494_._3_._peg_._1564.
- H2O + NAD + Glycolaldehyde => NADH + 2 H+ + Glycolate in the cytosol. glycolaldehyde:NAD+ oxidoreductase (EC 1.2.1.21), encoded by 1446494_._3_._peg_._2360.

Genes: 1446494_._3_._peg_._64, 1446494_._3_._peg_._2360, 1446494_._3_._peg_._1019, 1446494_._3_._peg_._2632, 1446494_._3_._peg_._2633, 1446494_._3_._peg_._2053, 1446494_._3_._peg_._1563, 1446494_._3_._peg_._1564